Metabolic pathways - Bifidobacterium scardovii (part 4 of 4)
KEGG pathway bsca01100
Organism: Bifidobacterium scardovii (Prokaryotes > Bacteria > Actinomycetota > Bifidobacterium)
Derived from the reference map by orthology, which does not show that the pathway is active here.

Further reactions
- Nicotinate <=> Nicotinamide. Nicotinamide + H2O <=> Nicotinate + Ammonia (R01268, EC 3.5.1.19). Catalysed by nicotinamidase/pyrazinamidase: BBSC_1725.
- Nicotinate D-ribonucleotide <=> Deamino-NAD+. Deamino-NAD+ + H2O <=> AMP + Nicotinate D-ribonucleotide (R03004, EC 3.6.1.22). Catalysed by NAD+ diphosphatase: BBSC_2086.
- NAD+ <=> NADP+. ATP + NAD+ <=> ADP + NADP+ (R00104, EC 2.7.1.23). Catalysed by NAD+ kinase: BBSC_1680.
- NAD+ <=> Nicotinamide. NAD+ + Histone N6-acetyl-L-lysine + H2O <=> Nicotinamide + Histone-L-lysine + O-Acetyl-ADP-ribose + H+ (R10633, EC 2.3.1.286). Catalysed by NAD-dependent protein deacetylase/lipoamidase: BBSC_2515.
- NAD+ <=> Nicotinamide. NAD+ + Protein N6-acetyl-L-lysine + H2O <=> Nicotinamide + Protein lysine + O-Acetyl-ADP-ribose + H+ (R10634, EC 2.3.1.286). Catalysed by NAD-dependent protein deacetylase/lipoamidase: BBSC_2515.
- NAD+ <=> NADP+. NADPH + NAD+ + H+ <=> NADP+ + NADH + H+ (R13176, EC 7.1.1.1). Catalysed by proton-translocating NAD(P)+ transhydrogenase subunit alpha: BBSC_1222, BBSC_1223; proton-translocating NAD(P)+ transhydrogenase subunit beta: BBSC_1224.
- dGDP <=> dGTP. dGTP + Pyruvate <=> dGDP + Phosphoenolpyruvate (R01858, EC 2.7.1.40). Catalysed by pyruvate kinase: BBSC_1400.
- 1,4-beta-D-Mannan <=> D-Mannose. 1,4-beta-D-Mannan + (n-1) H2O <=> n D-Mannose (R01332, EC 3.2.1.78). Catalysed by mannan endo-1,4-beta-mannosidase: BBSC_0164, BBSC_0167.
- L-Alanine <=> D-Alanine (R00401, EC 5.1.1.1). Catalysed by alanine racemase: BBSC_0718.
- Indole <=> L-Tryptophan. L-Serine + Indole <=> L-Tryptophan + H2O (R00674, EC 4.2.1.20). Catalysed by tryptophan synthase alpha chain: BBSC_1333; tryptophan synthase beta chain: BBSC_1334.
- Pyridoxamine phosphate <=> Pyridoxamine. ATP + Pyridoxamine <=> ADP + Pyridoxamine phosphate (R02493, EC 2.7.1.35). Catalysed by pyridoxine kinase: BBSC_1634.
- D-Gluconic acid <=> 6-Phospho-D-gluconate. ATP + D-Gluconic acid <=> ADP + 6-Phospho-D-gluconate (R01737, EC 2.7.1.12). Catalysed by gluconokinase: BBSC_0023.
- Thiamine <=> 5-(2-Hydroxyethyl)-4-methylthiazole + 4-Amino-5-hydroxymethyl-2-methylpyrimidine. Thiamine + H2O <=> 4-Amino-5-hydroxymethyl-2-methylpyrimidine + 5-(2-Hydroxyethyl)-4-methylthiazole + H+ (R02133, EC 3.5.99.2). Catalysed by thiaminase (transcriptional activator TenA): BBSC_1050, BBSC_1079, BBSC_1164.
- 4-Amino-5-aminomethyl-2-methylpyrimidine <=> 4-Amino-5-hydroxymethyl-2-methylpyrimidine. 4-Amino-5-aminomethyl-2-methylpyrimidine + H2O <=> 4-Amino-5-hydroxymethyl-2-methylpyrimidine + Ammonia (R09993, EC 3.5.99.2). Catalysed by thiaminase (transcriptional activator TenA): BBSC_1050, BBSC_1079, BBSC_1164.
- dTTP <=> dTMP. dTTP + H2O <=> dTMP + Diphosphate (R11323, EC 3.6.1.-). Catalysed by nucleoside triphosphate pyrophosphatase: BBSC_0347.
- Biotin <=> Biotinyl-5'-AMP. ATP + Biotin <=> Diphosphate + Biotinyl-5'-AMP (R01074, EC 6.3.4.15). Catalysed by BirA family transcriptional regulator, biotin operon repressor / biotin---[acetyl-CoA-carboxylase] ligase: BBSC_0375.
- Biotinyl-5'-AMP <=> Holo-[carboxylase]. Biotinyl-5'-AMP + Apo-[carboxylase] <=> AMP + Holo-[carboxylase] (R05145, EC 6.3.4.15). Catalysed by BirA family transcriptional regulator, biotin operon repressor / biotin---[acetyl-CoA-carboxylase] ligase: BBSC_0375.
- Urea <=> HCO3-. Urea + 2 H2O <=> HCO3- + 2 Ammonia (R13420, EC 3.5.1.5). Catalysed by urease subunit alpha: BBSC_2358; urease subunit gamma/beta: BBSC_2359.
- HCO3- <=> CO2. HCO3- + H+ <=> CO2 + H2O (R10092, EC 4.2.1.1). Catalysed by carbonic anhydrase: BBSC_0044.
- ADP-glucose <=> alpha-Maltose 1-phosphate. ADP-glucose + D-Glucose 1-phosphate <=> ADP + alpha-Maltose 1-phosphate (R11530, EC 2.4.1.342). Catalysed by alpha-maltose-1-phosphate synthase: BBSC_1242.
- alpha-Maltose 1-phosphate <=> Amylose. alpha-Maltose 1-phosphate + Amylose(n) <=> Orthophosphate + Amylose(n+2) (R09994, EC 2.4.99.16). Catalysed by starch synthase (maltosyl-transferring): BBSC_0306.
- Starch <=> Dextrin. Starch <=> Dextrin + Maltose (R02112, EC 3.2.1.1, 3.2.1.133). Catalysed by cyclomaltodextrinase / maltogenic alpha-amylase / neopullulanase: BBSC_1110; maltose alpha-D-glucosyltransferase / alpha-amylase: BBSC_2484.
- Cyclomaltodextrin <=> Maltodextrin. Cyclomaltodextrin + H2O <=> Maltodextrin (R03122, EC 3.2.1.54). Catalysed by cyclomaltodextrinase / maltogenic alpha-amylase / neopullulanase: BBSC_1110.
- Maltodextrin <=> Maltose. Maltodextrin + H2O <=> Maltose (R11262, EC 3.2.1.1, 3.2.1.133). Catalysed by cyclomaltodextrinase / maltogenic alpha-amylase / neopullulanase: BBSC_1110; maltose alpha-D-glucosyltransferase / alpha-amylase: BBSC_2484.
- Maltose <=> D-Glucose. Maltose + H2O <=> 2 D-Glucose (R00028, EC 3.2.1.20). Catalysed by alpha-glucosidase: BBSC_2499, BBSC_2507.
- Maltose <=> alpha,alpha-Trehalose (R01557, EC 5.4.99.16). Catalysed by maltose alpha-D-glucosyltransferase / alpha-amylase: BBSC_2484.
- Maltose <=> D-Glucose. Amylose + n D-Glucose <=> n Maltose (R05196, EC 2.4.1.25). Catalysed by 4-alpha-glucanotransferase: BBSC_0496, BBSC_2491.
- Tetrahydrobiopterin <=> 7,8-Dihydrobiopterin. Tetrahydrobiopterin + NADP+ <=> 7,8-Dihydrobiopterin + NADPH + H+ (R11765, EC 1.5.1.3). Catalysed by dihydrofolate reductase: BBSC_0603.
- Naringenin 7-O-beta-D-glucoside <=> Naringin. Naringin + H2O <=> Naringenin 7-O-beta-D-glucoside + beta-L-Rhamnose (R13064, EC 3.2.1.40). Catalysed by alpha-L-rhamnosidase: BBSC_2412, BBSC_2425.
- Naringenin <=> Naringenin 7-O-beta-D-glucoside. Naringenin 7-O-beta-D-glucoside + H2O <=> Naringenin + beta-D-Glucose (R13081, EC 3.2.1.21). Catalysed by beta-glucosidase: BBSC_0825, BBSC_0883, BBSC_0885, BBSC_1965, BBSC_1970, BBSC_2440, BBSC_2546, BBSC_2550, BBSC_2553; beta-glucosidase: BBSC_0151.
- (S)-4-Hydroxymandelonitrile <=> Dhurrin. Dhurrin + H2O <=> (S)-4-Hydroxymandelonitrile + beta-D-Glucose (R10035, EC 3.2.1.21). Catalysed by beta-glucosidase: BBSC_0825, BBSC_0883, BBSC_0885, BBSC_1965, BBSC_1970, BBSC_2440, BBSC_2546, BBSC_2550, BBSC_2553; beta-glucosidase: BBSC_0151.
- N-Acylsphingosine <=> Glucosylceramide. Glucosylceramide + H2O <=> D-Glucose + N-Acylsphingosine (R01498, EC 3.2.1.45). Catalysed by glucosylceramidase: BBSC_2253, BBSC_2262.
- Galactosylceramide <=> GM4. Galactosylceramide + N-Acetylneuraminate <=> GM4 + H2O (R04018, EC 3.2.1.18). Catalysed by sialidase-1: BBSC_2316.
- Reduced FMN <=> FMN. Reduced FMN + NADP+ <=> FMN + NADPH + H+ (R05706, EC 1.5.1.38). Catalysed by FMN reductase (NADPH): BBSC_2513.
- Propanoate <=> Propanoyl phosphate. ATP + Propanoate <=> ADP + Propanoyl phosphate (R01353, EC 2.7.2.1). Catalysed by acetate kinase: BBSC_1153.
- myo-Inositol 4-phosphate <=> myo-Inositol. myo-Inositol 4-phosphate + H2O <=> myo-Inositol + Orthophosphate (R01186, EC 3.1.3.25). Catalysed by myo-inositol-1(or 4)-monophosphatase: BBSC_0978, BBSC_1070.
- Glycerone <=> Glycerol. Glycerol + NAD+ <=> Glycerone + NADH + H+ (R01034, EC 1.1.1.6). Catalysed by glycerol dehydrogenase: BBSC_1366.
- 4-Aminobutyraldehyde <=> 4-Aminobutanoate. 4-Aminobutyraldehyde + NADP+ + H2O <=> 4-Aminobutanoate + NADPH + H+ (R01986, EC 1.2.1.3). Catalysed by aldehyde dehydrogenase (NAD+): BBSC_0736.
- 4-Aminobutyraldehyde <=> 4-Aminobutanoate. 4-Aminobutyraldehyde + NAD+ + H2O <=> 4-Aminobutanoate + NADH + H+ (R02549, EC 1.2.1.3). Catalysed by aldehyde dehydrogenase (NAD+): BBSC_0736.
- 3,4-Dihydroxymandelaldehyde <=> 3,4-Dihydroxyphenylethyleneglycol. 3,4-Dihydroxyphenylethyleneglycol + NAD+ <=> 3,4-Dihydroxymandelaldehyde + NADH + H+ (R04880, EC 1.1.1.1). Catalysed by acetaldehyde dehydrogenase / alcohol dehydrogenase: BBSC_0502; alcohol dehydrogenase, propanol-preferring: BBSC_1244.
- D-Galactose <=> D-Tagatose (R13545, EC 5.3.1.4). Catalysed by L-arabinose isomerase: BBSC_2140.
- UDP-L-arabinose <=> UDP-L-arabinofuranose (R09009, EC 5.4.99.9). Catalysed by UDP-galactopyranose mutase: BBSC_0245.
- Arabinan <=> L-Arabinose. Arabinan + H2O <=> Arabinan + L-Arabinose (R01762, EC 3.2.1.55). Catalysed by alpha-L-arabinofuranosidase: BBSC_0542, BBSC_0544, BBSC_2414.
- Lactose <=> alpha-D-Glucose + D-Galactose. Lactose + H2O <=> alpha-D-Glucose + D-Galactose (R01678, EC 3.2.1.23). Catalysed by beta-galactosidase: BBSC_0168, BBSC_1956, BBSC_2338; evolved beta-galactosidase subunit alpha: BBSC_1716; evolved beta-galactosidase subunit beta: BBSC_1715.
- Raffinose <=> Sucrose. Raffinose + H2O <=> D-Galactose + Sucrose (R01103, EC 3.2.1.22). Catalysed by alpha-galactosidase: BBSC_0162, BBSC_0165, BBSC_0906, BBSC_1607, BBSC_1615, BBSC_1618, BBSC_1866, BBSC_2046, BBSC_2430, BBSC_2522.
- Raffinose <=> Melibiose. Raffinose + H2O <=> Melibiose + D-Fructose (R02410, EC 3.2.1.26). Catalysed by beta-fructofuranosidase: BBSC_1906.
- Melibiose <=> D-Glucose. Melibiose + H2O <=> D-Galactose + D-Glucose (R01101, EC 3.2.1.22). Catalysed by alpha-galactosidase: BBSC_0162, BBSC_0165, BBSC_0906, BBSC_1607, BBSC_1615, BBSC_1618, BBSC_1866, BBSC_2046, BBSC_2430, BBSC_2522.
- Stachyose <=> D-Gal alpha 1->6D-Gal alpha 1->6D-Glucose. Stachyose + H2O <=> D-Gal alpha 1->6D-Gal alpha 1->6D-Glucose + D-Fructose (R03635, EC 3.2.1.26). Catalysed by beta-fructofuranosidase: BBSC_1906.
- D-Gal alpha 1->6D-Gal alpha 1->6D-Glucose <=> D-Galactose. D-Gal alpha 1->6D-Gal alpha 1->6D-Glucose + H2O <=> D-Galactose + Melibiose (R05549, EC 3.2.1.22). Catalysed by alpha-galactosidase: BBSC_0162, BBSC_0165, BBSC_0906, BBSC_1607, BBSC_1615, BBSC_1618, BBSC_1866, BBSC_2046, BBSC_2430, BBSC_2522.
- Raffinose <=> Stachyose. Stachyose + H2O <=> Raffinose + D-Galactose (R03634, EC 3.2.1.22). Catalysed by alpha-galactosidase: BBSC_0162, BBSC_0165, BBSC_0906, BBSC_1607, BBSC_1615, BBSC_1618, BBSC_1866, BBSC_2046, BBSC_2430, BBSC_2522.
- sn-Glycerol 3-phosphate <=> Glycerol. sn-Glycerol 3-phosphate + H2O <=> Glycerol + Orthophosphate (R00841, EC 3.1.3.21). Catalysed by glycerol-1-phosphatase: BBSC_1100.
- sn-Glycerol 3-phosphate <=> Glycerone phosphate. sn-Glycerol 3-phosphate + NAD+ <=> Glycerone phosphate + NADH + H+ (R00842, EC 1.1.1.94). Catalysed by glycerol-3-phosphate dehydrogenase (NAD(P)+): BBSC_2206.
- sn-Glycerol 3-phosphate <=> Glycerone phosphate. sn-Glycerol 3-phosphate + NADP+ <=> Glycerone phosphate + NADPH + H+ (R00844, EC 1.1.1.94). Catalysed by glycerol-3-phosphate dehydrogenase (NAD(P)+): BBSC_2206.
- 1,2-Diacyl-sn-glycerol <=> Phosphatidate. ATP + 1,2-Diacyl-sn-glycerol <=> ADP + Phosphatidate (R02240, EC 2.7.1.107). Catalysed by diacylglycerol kinase (ATP): BBSC_0576.
- N-Acetyl-D-glucosamine 6-phosphate <=> D-Glucosamine 6-phosphate. N-Acetyl-D-glucosamine 6-phosphate + H2O <=> D-Glucosamine 6-phosphate + Acetate (R02059, EC 3.5.1.25). Catalysed by N-acetylglucosamine-6-phosphate deacetylase: BBSC_1783.
- N-Acetyl-D-glucosamine 6-phosphate <=> N-Acetyl-D-mannosamine 6-phosphate (R02087, EC 5.1.3.9). Catalysed by N-acylglucosamine-6-phosphate 2-epimerase: BBSC_2322.
- Ethylene glycol <=> Glycolaldehyde. Ethylene glycol + NAD+ <=> Glycolaldehyde + NADH + H+ (R01781, EC 1.1.1.77). Catalysed by lactaldehyde reductase: BBSC_0612.
- Lactosylceramide <=> Globotriaosylceramide. H2O + Globotriaosylceramide <=> D-Galactose + Lactosylceramide (R05961, EC 3.2.1.22). Catalysed by alpha-galactosidase: BBSC_0162, BBSC_0165, BBSC_0906, BBSC_1607, BBSC_1615, BBSC_1618, BBSC_1866, BBSC_2046, BBSC_2430, BBSC_2522.
- CDP-diacylglycerol <=> Phosphatidylglycerophosphate. CDP-diacylglycerol + sn-Glycerol 3-phosphate <=> CMP + Phosphatidylglycerophosphate (R01801, EC 2.7.8.5). Catalysed by CDP-diacylglycerol---glycerol-3-phosphate 3-phosphatidyltransferase: BBSC_1705.
- CDP-diacylglycerol + Phosphatidylglycerol <=> Cardiolipin. Phosphatidylglycerol + CDP-diacylglycerol <=> Cardiolipin + CMP (R02030, EC 2.7.8.41). Catalysed by cardiolipin synthase (CMP-forming): BBSC_1328.
- D-Glucose 6-phosphate <=> D-Glucose. ATP + D-Glucose <=> ADP + D-Glucose 6-phosphate (R00299, EC 2.7.1.2). Catalysed by glucokinase: BBSC_0635, BBSC_1786.
- D-Glucose 6-phosphate <=> D-Fructose 6-phosphate (R00771, EC 5.3.1.9). Catalysed by glucose-6-phosphate isomerase: BBSC_2153.
- Lactosylceramide <=> Glucosylceramide. Lactosylceramide + H2O <=> Glucosylceramide + D-Galactose (R03355, EC 3.2.1.23). Catalysed by beta-galactosidase: BBSC_0168, BBSC_1956, BBSC_2338.
- Glutathione <=> Cys-Gly. Glutathione + H2O <=> Cys-Gly + L-Glutamate (R00494, EC 3.4.19.13). Catalysed by gamma-glutamyltranspeptidase / glutathione hydrolase: BBSC_0120.
- Cys-Gly <=> Glycine + L-Cysteine. Cys-Gly + H2O <=> L-Cysteine + Glycine (R00899, EC 3.4.11.2). Catalysed by aminopeptidase N: BBSC_1619, BBSC_2047.
- Glutathione <=> (5-L-Glutamyl)-L-amino acid. Glutathione + L-Amino acid <=> Cys-Gly + (5-L-Glutamyl)-L-amino acid (R01262, EC 2.3.2.2). Catalysed by gamma-glutamyltranspeptidase / glutathione hydrolase: BBSC_0120.
- R-S-Glutathione <=> R-S-Cysteinylglycine. R-S-Glutathione + H2O <=> R-S-Cysteinylglycine + L-Glutamate (R03916, EC 2.3.2.2). Catalysed by gamma-glutamyltranspeptidase / glutathione hydrolase: BBSC_0120.
- R-S-Cysteinylglycine <=> S-Substituted L-cysteine. R-S-Cysteinylglycine + H2O <=> S-Substituted L-cysteine + Glycine (R04951, EC 3.4.11.2). Catalysed by aminopeptidase N: BBSC_1619, BBSC_2047.
- ITP <=> IMP. ITP + H2O <=> IMP + Diphosphate (R00720, EC 3.6.1.66). Catalysed by XTP/dITP diphosphohydrolase: BBSC_2157.
- Ethanol <=> Acetaldehyde. Ethanol + NAD+ <=> Acetaldehyde + NADH + H+ (R00754, EC 1.1.1.1). Catalysed by acetaldehyde dehydrogenase / alcohol dehydrogenase: BBSC_0502; alcohol dehydrogenase, propanol-preferring: BBSC_1244.
- D-Ribose <=> D-Ribose 5-phosphate. ATP + D-Ribose <=> ADP + D-Ribose 5-phosphate (R01051, EC 2.7.1.15). Catalysed by ribokinase: BBSC_1939, BBSC_1947.
- ADP-ribose <=> D-Ribose 5-phosphate. ADP-ribose + H2O <=> AMP + D-Ribose 5-phosphate (R01054, EC 3.6.1.13, 3.6.1.-). Catalysed by ADP-ribose diphosphatase: BBSC_1399.
- Butanal <=> Butanoyl-CoA. Butanal + CoA + NAD+ <=> Butanoyl-CoA + NADH + H+ (R01172, EC 1.2.1.10). Catalysed by acetaldehyde dehydrogenase / alcohol dehydrogenase: BBSC_0502.
- O-Acetyl-L-homoserine <=> L-Homocysteine. O-Acetyl-L-homoserine + Hydrogen sulfide <=> L-Homocysteine + Acetate (R01287, EC 2.5.1.49). Catalysed by O-acetylhomoserine (thiol)-lyase: BBSC_0951, BBSC_1233, BBSC_1633.
- 1,4-beta-D-Xylan <=> D-Xylose. D-Xylose + 1,4-beta-D-Xylan <=> 1,4-beta-D-Xylan + H2O (R01433, EC 3.2.1.37). Catalysed by xylan 1,4-beta-xylosidase: BBSC_0547, BBSC_0907, BBSC_0932, BBSC_2269.
- 2-Dehydro-3-deoxy-D-xylonate <=> Pyruvate. 2-Dehydro-3-deoxy-D-xylonate <=> Pyruvate + Glycolaldehyde (R01782, EC 4.1.2.28). Catalysed by 2-dehydro-3-deoxy-D-pentonate aldolase: BBSC_0459.
- D-Xylose <=> D-Xylulose (R01432, EC 5.3.1.5). Catalysed by xylose isomerase: BBSC_0641.
- Pyridoxal <=> Pyridoxine. Pyridoxine + NADP+ <=> Pyridoxal + NADPH + H+ (R01708, EC 1.1.1.65). Catalysed by pyridoxine 4-dehydrogenase: BBSC_0178, BBSC_0446.
- (R)-S-Lactoylglutathione <=> (R)-Lactate. (R)-S-Lactoylglutathione + H2O <=> Glutathione + (R)-Lactate (R01736, EC 3.1.2.6). Catalysed by hydroxyacylglutathione hydrolase: BBSC_2280.
- O-Acetyl-L-homoserine <=> L-Homoserine. Acetyl-CoA + L-Homoserine <=> CoA + O-Acetyl-L-homoserine (R01776, EC 2.3.1.31). Catalysed by homoserine O-succinyltransferase/O-acetyltransferase: BBSC_0318.
- O-Acetyl-L-homoserine <=> L-Homocysteine. O-Acetyl-L-homoserine + Thiosulfate + Thioredoxin + H+ <=> L-Homocysteine + Sulfite + Thioredoxin disulfide + Acetate (R02026). Catalysed by cystathionine gamma-synthase: BBSC_0712; O-acetylhomoserine (thiol)-lyase: BBSC_0951, BBSC_1233, BBSC_1633.
- Imidazole-4-acetaldehyde <=> Imidazole-4-acetate. Imidazole-4-acetaldehyde + NAD+ + H2O <=> Imidazole-4-acetate + NADH + H+ (R04065, EC 1.2.1.3). Catalysed by aldehyde dehydrogenase (NAD+): BBSC_0736.
- Propane-1,2-diol <=> (S)-Lactaldehyde. Propane-1,2-diol + NAD+ <=> (S)-Lactaldehyde + NADH + H+ (R02257, EC 1.1.1.77). Catalysed by lactaldehyde reductase: BBSC_0612.
- (S)-Lactaldehyde <=> Methylglyoxal. (S)-Lactaldehyde + NAD+ <=> Methylglyoxal + NADH + H+ (R10715, EC 1.1.1.6). Catalysed by glycerol dehydrogenase: BBSC_1366.
- Nicotinamide D-ribonucleotide <=> NAD+. NAD+ + H2O <=> AMP + Nicotinamide D-ribonucleotide (R00103, EC 3.6.1.22). Catalysed by NAD+ diphosphatase: BBSC_2086.
- Nicotinamide D-ribonucleotide <=> NAD+. ATP + Nicotinamide D-ribonucleotide <=> Diphosphate + NAD+ (R00137, EC 2.7.7.1, 2.7.7.18). Catalysed by nicotinate-nucleotide adenylyltransferase: BBSC_1669; HTH-type transcriptional regulator, transcriptional repressor of NAD biosynthesis genes: BBSC_0569.
- Nicotinamide D-ribonucleotide <=> Nicotinate D-ribonucleotide. Nicotinamide D-ribonucleotide + H2O <=> Nicotinate D-ribonucleotide + Ammonia (R02322, EC 3.5.1.42). Catalysed by nicotinamide-nucleotide amidase: BBSC_1704.
- Nicotinamide-beta-riboside <=> Nicotinamide D-ribonucleotide. ATP + Nicotinamide-beta-riboside <=> ADP + Nicotinamide D-ribonucleotide (R02324, EC 2.7.1.22). Catalysed by HTH-type transcriptional regulator, transcriptional repressor of NAD biosynthesis genes: BBSC_0569.
- (R)-S-Lactoylglutathione <=> Methylglyoxal. (R)-S-Lactoylglutathione <=> Glutathione + Methylglyoxal (R02530, EC 4.4.1.5). Catalysed by lactoylglutathione lyase: BBSC_0500.
- beta-D-Fructose 6-phosphate <=> alpha-D-Glucose 6-phosphate. alpha-D-Glucose 6-phosphate <=> beta-D-Fructose 6-phosphate (R02740, EC 5.3.1.9). Catalysed by glucose-6-phosphate isomerase: BBSC_2153.
- 2-Deoxy-D-ribose 5-phosphate <=> Deoxyribose. 2-Deoxy-D-ribose 5-phosphate + ADP <=> Deoxyribose + ATP (R02750, EC 2.7.1.15). Catalysed by ribokinase: BBSC_1939, BBSC_1947.
- UDP-N-acetylmuramoyl-L-alanine <=> UDP-N-acetylmuramoyl-L-alanyl-D-glutamate. ATP + UDP-N-acetylmuramoyl-L-alanine + D-Glutamate <=> ADP + Orthophosphate + UDP-N-acetylmuramoyl-L-alanyl-D-glutamate (R02783, EC 6.3.2.9). Catalysed by UDP-N-acetylmuramoylalanine--D-glutamate ligase: BBSC_1826.
- UDP-N-acetylmuramoyl-L-alanyl-gamma-D-glutamyl-L-lysine <=> UDPMurNAc(oyl-L-Ala-D-gamma-Glu-L-Lys-D-Ala-D-Ala). ATP + UDP-N-acetylmuramoyl-L-alanyl-gamma-D-glutamyl-L-lysine + D-Alanyl-D-alanine <=> ADP + Orthophosphate + UDPMurNAc(oyl-L-Ala-D-gamma-Glu-L-Lys-D-Ala-D-Ala) (R04573, EC 6.3.2.10). Catalysed by UDP-N-acetylmuramoyl-tripeptide--D-alanyl-D-alanine ligase: BBSC_1828.
- UDPMurNAc(oyl-L-Ala-D-gamma-Glu-L-Lys-D-Ala-D-Ala) <=> MurAc(oyl-L-Ala-D-gamma-Glu-L-Lys-D-Ala-D-Ala)-diphospho-undecaprenol. UDPMurNAc(oyl-L-Ala-D-gamma-Glu-L-Lys-D-Ala-D-Ala) + di-trans,poly-cis-Undecaprenyl phosphate <=> UMP + MurAc(oyl-L-Ala-D-gamma-Glu-L-Lys-D-Ala-D-Ala)-diphospho-undecaprenol (R05629, EC 2.7.8.13). Catalysed by phospho-N-acetylmuramoyl-pentapeptide-transferase: BBSC_1827.
- MurAc(oyl-L-Ala-D-gamma-Glu-L-Lys-D-Ala-D-Ala)-diphospho-undecaprenol <=> Undecaprenyl-diphospho-N-acetylmuramoyl-(N-acetylglucosamine)-L-alanyl-gamma-D-glutamyl-L-lysyl-D-alanyl-D-alanine. MurAc(oyl-L-Ala-D-gamma-Glu-L-Lys-D-Ala-D-Ala)-diphospho-undecaprenol + UDP-N-acetyl-alpha-D-glucosamine <=> Undecaprenyl-diphospho-N-acetylmuramoyl-(N-acetylglucosamine)-L-alanyl-gamma-D-glutamyl-L-lysyl-D-alanyl-D-alanine + UDP (R05662, EC 2.4.1.227). Catalysed by UDP-N-acetylglucosamine--N-acetylmuramyl-(pentapeptide) pyrophosphoryl-undecaprenol N-acetylglucosamine transferase: BBSC_1824.
- Undecaprenyl-diphospho-N-acetylmuramoyl-(N-acetylglucosamine)-L-alanyl-gamma-D-glutamyl-L-lysyl-D-alanyl-D-alanine <=> Undecaprenyl-diphospho-N-acetylmuramoyl-(N-acetylglucosamine)-L-alanyl-D-isoglutaminyl-L-lysyl-D-alanyl-D-alanine. ATP + Undecaprenyl-diphospho-N-acetylmuramoyl-(N-acetylglucosamine)-L-alanyl-gamma-D-glutamyl-L-lysyl-D-alanyl-D-alanine + Ammonia <=> ADP + Orthophosphate + Undecaprenyl-diphospho-N-acetylmuramoyl-(N-acetylglucosamine)-L-alanyl-D-isoglutaminyl-L-lysyl-D-alanyl-D-alanine (R05030, EC 6.3.5.13). Catalysed by lipid II isoglutaminyl synthase (glutamine-hydrolysing): BBSC_0227; lipid II isoglutaminyl synthase (glutamine-hydrolysing): BBSC_0226.
- Undecaprenyl-diphospho-N-acetylmuramoyl-(N-acetylglucosamine)-L-alanyl-gamma-D-glutamyl-L-lysyl-(L-alanyl)-D-alanyl-D-alanine <=> Undecaprenyl-diphospho-N-acetylmuramoyl-(N-acetylglucosamine)-L-alanyl-gamma-D-glutamyl-L-lysyl-(L-alanyl-L-alanyl)-D-alanyl-D-alanine. L-Alanyl-tRNA + Undecaprenyl-diphospho-N-acetylmuramoyl-(N-acetylglucosamine)-L-alanyl-gamma-D-glutamyl-L-lysyl-(L-alanyl)-D-alanyl-D-alanine <=> tRNA(Ala) + Undecaprenyl-diphospho-N-acetylmuramoyl-(N-acetylglucosamine)-L-alanyl-gamma-D-glutamyl-L-lysyl-(L-alanyl-L-alanyl)-D-alanyl-D-alanine (R08780, EC 2.3.2.-). Catalysed by alanine adding enzyme: BBSC_2155, BBSC_2156.
- XTP <=> Xanthosine 5'-phosphate. XTP + H2O <=> Xanthosine 5'-phosphate + Diphosphate (R02720, EC 3.6.1.66). Catalysed by XTP/dITP diphosphohydrolase: BBSC_2157.
- Pantetheine <=> Pantetheine 4'-phosphate. ATP + Pantetheine <=> ADP + Pantetheine 4'-phosphate (R02971, EC 2.7.1.33). Catalysed by type III pantothenate kinase: BBSC_0690.
- 3-Mercaptolactate <=> Mercaptopyruvate. 3-Mercaptolactate + NAD+ <=> Mercaptopyruvate + NADH + H+ (R03104, EC 1.1.1.27). Catalysed by L-lactate dehydrogenase: BBSC_1342, BBSC_1841.
- UDP-N-acetylmuramoyl-L-alanine <=> UDP-N-acetylmuramate. ATP + UDP-N-acetylmuramate + L-Alanine <=> ADP + Orthophosphate + UDP-N-acetylmuramoyl-L-alanine (R03193, EC 6.3.2.8). Catalysed by UDP-N-acetylmuramate--alanine ligase: BBSC_1823.
- O-Acetyl-L-homoserine <=> L-Cystathionine. O-Acetyl-L-homoserine + L-Cysteine <=> L-Cystathionine + Acetate (R03217, EC 2.5.1.48). Catalysed by cystathionine gamma-synthase: BBSC_0712.
- 4-Trimethylammoniobutanal <=> 4-Trimethylammoniobutanoate. 4-Trimethylammoniobutanal + NAD+ + H2O <=> 4-Trimethylammoniobutanoate + NADH + H+ (R03283, EC 1.2.1.3). Catalysed by aldehyde dehydrogenase (NAD+): BBSC_0736.
- 2-Carboxy-2,5-dihydro-5-oxofuran-2-acetate <=> 2-Oxo-2,3-dihydrofuran-5-acetate. 2-Carboxy-2,5-dihydro-5-oxofuran-2-acetate <=> 2-Oxo-2,3-dihydrofuran-5-acetate + CO2 (R03470, EC 4.1.1.44). Catalysed by 4-carboxymuconolactone decarboxylase: BBSC_1298.
- Carbamate <=> Carbamoyl phosphate. ATP + Carbamate <=> ADP + Carbamoyl phosphate (R01395, EC 6.3.5.5). Catalysed by carbamoyl-phosphate synthase large subunit: BBSC_0817; carbamoyl-phosphate synthase small subunit: BBSC_0816.
- D-Allulose 6-phosphate <=> D-Fructose 6-phosphate (R09031, EC 5.1.3.-). Catalysed by D-allulose-6-phosphate 3-epimerase: BBSC_0784.
- L-Selenocysteine <=> L-Alanine + Hydrogen selenide. L-Selenocysteine + Reduced acceptor <=> Hydrogen selenide + L-Alanine + Acceptor (R03599, EC 4.4.1.16). Catalysed by cysteine desulfurase / selenocysteine lyase: BBSC_1210.
- 2-Dehydro-3-deoxy-L-fuconate <=> L-Fuconate. L-Fuconate <=> 2-Dehydro-3-deoxy-L-fuconate + H2O (R03688, EC 4.2.1.68). Catalysed by L-fuconate dehydratase: BBSC_0456.
- Phylloquinone <=> Phylloquinol. Phylloquinone + NADH + H+ <=> Phylloquinol + NAD+ (R03816, EC 1.6.5.2). Catalysed by NAD(P)H dehydrogenase (quinone): BBSC_1291.
- Glutaminyl-tRNA <=> L-Glutamyl-tRNA(Gln). Glutaminyl-tRNA + L-Glutamate + Orthophosphate + ADP <=> L-Glutamyl-tRNA(Gln) + L-Glutamine + ATP + H2O (R03905, EC 6.3.5.7). Catalysed by aspartyl-tRNA(Asn)/glutamyl-tRNA(Gln) amidotransferase subunit A: BBSC_0289; aspartyl-tRNA(Asn)/glutamyl-tRNA(Gln) amidotransferase subunit B: BBSC_0290; aspartyl-tRNA(Asn)/glutamyl-tRNA(Gln) amidotransferase subunit C: BBSC_0288.
- 2-Aminoethylphosphonate <=> Phosphonoacetaldehyde. 2-Aminoethylphosphonate + Pyruvate <=> Phosphonoacetaldehyde + L-Alanine (R04152, EC 2.6.1.37). Catalysed by 2-aminoethylphosphonate-pyruvate transaminase: BBSC_0730.
- alpha-D-Galactosyl-(1->4)-beta-D-galactosyl-(1->4)-beta-D-glucosyl-(1<->1)-ceramide <=> Lactosylceramide. alpha-D-Galactosyl-(1->4)-beta-D-galactosyl-(1->4)-beta-D-glucosyl-(1<->1)-ceramide + H2O <=> D-Galactose + Lactosylceramide (R03618, EC 3.2.1.22). Catalysed by alpha-galactosidase: BBSC_0162, BBSC_0165, BBSC_0906, BBSC_1607, BBSC_1615, BBSC_1618, BBSC_1866, BBSC_2046, BBSC_2430, BBSC_2522.
- GM3 <=> Lactosylceramide. Lactosylceramide + N-Acetylneuraminate <=> GM3 + H2O (R03491, EC 3.2.1.18). Catalysed by sialidase-1: BBSC_2316.
- 5-Hydroxyindoleacetaldehyde <=> 5-Hydroxyindoleacetate. 5-Hydroxyindoleacetaldehyde + NAD+ + H2O <=> 5-Hydroxyindoleacetate + H+ + NADH (R04903, EC 1.2.1.3). Catalysed by aldehyde dehydrogenase (NAD+): BBSC_0736.
- L-Selenocysteine <=> L-Selenocystathionine. O-Phosphorylhomoserine + L-Selenocysteine <=> L-Selenocystathionine + Orthophosphate (R04944, EC 2.5.1.48). Catalysed by cystathionine gamma-synthase: BBSC_0712.
- L-Selenocystathionine <=> Selenohomocysteine. L-Selenocystathionine + H2O <=> Selenohomocysteine + Ammonia + Pyruvate (R04941, EC 4.4.1.13). Catalysed by cysteine-S-conjugate beta-lyase: BBSC_0949; cysteine-S-conjugate beta-lyase: BBSC_0897, BBSC_1644.
- Selenohomocysteine <=> L-Selenomethionine. Selenohomocysteine + 5-Methyltetrahydropteroyltri-L-glutamate <=> L-Selenomethionine + Tetrahydropteroyltri-L-glutamate (R09365, EC 2.1.1.14). Catalysed by 5-methyltetrahydropteroyltriglutamate--homocysteine methyltransferase: BBSC_1258.
- L-Selenomethionine <=> Selenomethionyl-tRNA(Met). ATP + L-Selenomethionine + tRNA(Met) <=> AMP + Diphosphate + Selenomethionyl-tRNA(Met) (R04773, EC 6.1.1.10). Catalysed by methionyl-tRNA synthetase: BBSC_2436.
- L-Selenocysteine <=> L-Selenocystathionine. O-Succinyl-L-homoserine + L-Selenocysteine <=> L-Selenocystathionine + Succinate (R04946, EC 2.5.1.48). Catalysed by cystathionine gamma-synthase: BBSC_0712.
- D-Urobilinogen <=> Bilirubin beta-diglucuronide. Bilirubin beta-diglucuronide + 2 H2O + 3 Reduced acceptor <=> D-Urobilinogen + 2 D-Glucuronate + 3 Acceptor (R04979, EC 3.2.1.31). Catalysed by beta-glucuronidase: BBSC_0900.
- trans-3-Chloroacrylic acid <=> trans-3-Chloroallyl aldehyde. trans-3-Chloroallyl aldehyde + H2O <=> trans-3-Chloroacrylic acid + 2 H+ (R05237, EC 1.2.1.3). Catalysed by aldehyde dehydrogenase (NAD+): BBSC_0736.
- trans-3-Chloroallyl aldehyde <=> trans-3-Chloro-2-propene-1-ol. trans-3-Chloro-2-propene-1-ol + NAD+ <=> trans-3-Chloroallyl aldehyde + NADH + H+ (R05233, EC 1.1.1.1). Catalysed by acetaldehyde dehydrogenase / alcohol dehydrogenase: BBSC_0502; alcohol dehydrogenase, propanol-preferring: BBSC_1244.
- cis-3-Chloroacrylic acid <=> cis-3-Chloroallyl aldehyde. cis-3-Chloroallyl aldehyde + H2O <=> cis-3-Chloroacrylic acid + 2 H+ (R05238, EC 1.2.1.3). Catalysed by aldehyde dehydrogenase (NAD+): BBSC_0736.
- cis-3-Chloroallyl aldehyde <=> cis-3-Chloro-2-propene-1-ol. cis-3-Chloro-2-propene-1-ol + NAD+ <=> cis-3-Chloroallyl aldehyde + NADH + H+ (R05234, EC 1.1.1.1). Catalysed by acetaldehyde dehydrogenase / alcohol dehydrogenase: BBSC_0502; alcohol dehydrogenase, propanol-preferring: BBSC_1244.
- Chloroacetic acid <=> Chloroacetaldehyde. Chloroacetaldehyde + NAD+ + H2O <=> Chloroacetic acid + NADH + H+ (R05286, EC 1.2.1.3). Catalysed by aldehyde dehydrogenase (NAD+): BBSC_0736.
- L-Allothreonine <=> Glycine. L-Allothreonine <=> Glycine + Acetaldehyde (R06171, EC 4.1.2.48). Catalysed by threonine aldolase: BBSC_0806.
- (R)-Lipoate <=> Lipoyl-AMP. ATP + (R)-Lipoate <=> Diphosphate + Lipoyl-AMP (R07770, EC 6.3.1.20). Catalysed by lipoate---protein ligase: BBSC_2080.
- Linamarin <=> Acetone cyanohydrin. Linamarin + H2O <=> Acetone cyanohydrin + beta-D-Glucose (R10040, EC 3.2.1.21). Catalysed by beta-glucosidase: BBSC_0825, BBSC_0883, BBSC_0885, BBSC_1965, BBSC_1970, BBSC_2440, BBSC_2546, BBSC_2550, BBSC_2553; beta-glucosidase: BBSC_0151.
- Propane-1,2-diol <=> Hydroxyacetone. Propane-1,2-diol + NAD+ <=> Hydroxyacetone + NADH + H+ (R10717, EC 1.1.1.6). Catalysed by glycerol dehydrogenase: BBSC_1366.
- (S)-2-Aminobutanoate <=> 2-Oxobutanoate. (S)-2-Aminobutanoate + 2-Oxoglutarate <=> 2-Oxobutanoate + L-Glutamate (R10991, EC 2.6.1.42). Catalysed by branched-chain amino acid aminotransferase: BBSC_1227.
- (S)-2-Aminobutanoate <=> gamma-L-Glutamyl-L-2-aminobutyrate. ATP + L-Glutamate + (S)-2-Aminobutanoate <=> ADP + Orthophosphate + gamma-L-Glutamyl-L-2-aminobutyrate (R10993, EC 6.3.2.2). Catalysed by glutamate---cysteine ligase: BBSC_1974.
- (R)-Lipoate <=> Enzyme N6-(lipoyl)lysine. ATP + (R)-Lipoate + [Lipoyl-carrier protein]-L-lysine <=> Protein N6-(lipoyl)lysine + AMP + Diphosphate (R11143, EC 6.3.1.20). Catalysed by lipoate---protein ligase: BBSC_2080.
- Isomaltose <=> D-Glucose. Isomaltose + H2O <=> alpha-D-Glucose + D-Glucose (R01718, EC 3.2.1.10). Catalysed by oligo-1,6-glucosidase: BBSC_2517.
- (R)-Lipoate <=> Lipoylprotein. ATP + (R)-Lipoate + Glycine cleavage system H <=> Lipoylprotein + AMP + Diphosphate (R12433, EC 6.3.1.20). Catalysed by lipoate---protein ligase: BBSC_2080.
- Dihydrolipoate <=> Dihydrolipoyl-AMP. ATP + Dihydrolipoate <=> Dihydrolipoyl-AMP + Diphosphate (R12434). Catalysed by lipoate---protein ligase: BBSC_2080.
- Daidzin <=> Daidzein. Daidzin + H2O <=> Daidzein + beta-D-Glucose (R13051, EC 3.2.1.21). Catalysed by beta-glucosidase: BBSC_0825, BBSC_0883, BBSC_0885, BBSC_1965, BBSC_1970, BBSC_2440, BBSC_2546, BBSC_2550, BBSC_2553; beta-glucosidase: BBSC_0151.
- beta-L-Fucopyranose <=> L-Fucono-1,5-lactone. beta-L-Fucopyranose + NADP+ <=> L-Fucono-1,5-lactone + NADPH + H+ (R13105, EC 1.1.1.435). Catalysed by L-fucose dehydrogenase: BBSC_0457.

Other genes on the map
- BBSC_0319: ATP synthase subunit A [K02108]
- BBSC_0321: ATP synthase subunit B [K02109]
- BBSC_0320: ATP synthase subunit C [K02110]
- BBSC_0323: ATP synthase alpha subunit [K02111; EC 7.1.2.2, 7.2.2.1]
- BBSC_0325: ATP synthase beta subunit [K02112; EC 7.1.2.2, 7.2.2.1]
- BBSC_0322: ATP synthase delta subunit [K02113]
- BBSC_0326: ATP synthase epsilon subunit [K02114]
- BBSC_0324: ATP synthase gamma subunit [K02115]
- BBSC_1793: putative fucose transport protein [K02431; EC 5.1.3.29]
- BBSC_1784: glucosamine-6-phosphate deaminase [K02564; EC 3.5.99.6]
- BBSC_1830: penicillin-binding protein [K03587; EC 3.4.16.4]
- BBSC_0068: putative penicillin binding protein transpeptidase [K05364]
- BBSC_0618: conserved hypothetical protein [K07259; EC 3.4.16.4, 3.4.21.-]
- BBSC_1356: conserved hypothetical protein [K07260; EC 3.4.17.14]
- BBSC_0086: aminotransferase [K08969; EC 2.6.1.117]
- BBSC_2066: hypothetical protein [K14340; EC 2.4.1.-]
- BBSC_1802: conserved hypothetical protein [K18479; EC 5.3.1.31]

Modules complete in this genome
- Valine/isoleucine biosynthesis, pyruvate => valine / 2-oxobutanoate => isoleucine (M00019)
- Serine biosynthesis, glycerate-3P => serine (M00020)
- Ornithine biosynthesis, glutamate => ornithine (M00028)
- De novo purine biosynthesis, PRPP + glutamine => IMP (M00048)
- De novo pyrimidine biosynthesis, glutamine (+ PRPP) => UMP (M00051)
- beta-Oxidation, acyl-CoA synthesis (M00086)
- Citrate cycle, first carbon oxidation, oxaloacetate => 2-oxoglutarate (M00010)
- Glycolysis, core module involving three-carbon compounds (M00002)
- Pentose phosphate pathway (Pentose phosphate cycle) (M00004)
- PRPP biosynthesis, ribose-5P => PRPP (M00005)
- Pentose phosphate pathway, oxidative phase, glucose-6P => ribulose-5P (M00006)
- Pentose phosphate pathway, non-oxidative phase, fructose-6P => ribose-5P (M00007)
- Proline biosynthesis, glutamate => proline (M00015)
- Lysine biosynthesis, succinyl-DAP pathway, aspartate => lysine (M00016)
- Methionine biosynthesis, aspartate => homoserine => methionine (M00017)
- Threonine biosynthesis, aspartate => homoserine => threonine (M00018)
- UDP-Glc biosynthesis, Glc => UDP-Glc (M00549)
- Galactose degradation, Leloir pathway, galactose => alpha-D-glucose-1P (M00632)
- UDP-Gal biosynthesis, Gal => UDP-Gal (M00554)
- Isoleucine biosynthesis, threonine => 2-oxobutanoate => isoleucine (M00570)
- F-type ATPase, prokaryotes and chloroplasts (M00157)
- Phosphate acetyltransferase-acetate kinase pathway, acetyl-CoA => acetate (M00579)
- Leucine biosynthesis, 2-oxoisovalerate => 2-oxoisocaproate (M00432)
- Fatty acid biosynthesis, elongation (M00083)
- Arginine biosynthesis, ornithine => arginine (M00844)
- Glycogen degradation, glycogen => glucose-6P (M00855)
- dTDP-L-Rha biosynthesis, Glc-1P => dTDP-L-Rha (M00793)
- UDP-GlcNAc biosynthesis, prokaryotes, Fru-6P => UDP-GlcNAc (M00909)
- Thiamine salvage pathway, HMP/HET => TMP (M00899)
- UDP-MurNAc biosynthesis, Fru-6P => UDP-MurNAc (M00995)
- UDP-Galf biosynthesis, UDP-Glc => UDP-Galf (M01004)
